One subsystem of Achromobacter xylosoxidans JMCD_G1432 (cristalzucsd/Achromobacter_xylosoxidans), a genome-scale metabolic model of Achromobacter xylosoxidans: 260 reactions and 219 genes (part 2 of 2).
The model file names no subsystems; reactions are grouped by the subsystem or pathway that their identifiers have in BiGG, VMH, KEGG or MetaCyc, so a group may be only a fragment of its pathway.

- ATP [cytoplasm] + H2O [cytoplasm] + Phosphatidylglycerol (ditetradec-7-enoyl, n-C14:1) [cytoplasm] => H+ [cytoplasm] + Phosphatidylglycerol (ditetradec-7-enoyl, n-C14:1) [periplasm] + ADP [cytoplasm] + Phosphate [cytoplasm]. Phosphatidylglycerol transport via ABC system (n-C14:1, periplasm), encoded by fig|222.466.peg.6193.
- ATP [cytoplasm] + Phosphatidylglycerol (dioctadecanoyl, n-C18:0) [cytoplasm] + H2O [cytoplasm] => H+ [cytoplasm] + ADP [cytoplasm] + Phosphate [cytoplasm] + Phosphatidylglycerol (dioctadecanoyl, n-C18:0) [periplasm]. Phosphatidylglycerol transport via ABC system (n-C18:0, periplasm), encoded by fig|222.466.peg.6193.
- ATP [cytoplasm] + H2O [cytoplasm] + Phosphatidylglycerol (dioctadec-11-enoyl, n-C18:1) [cytoplasm] => H+ [cytoplasm] + ADP [cytoplasm] + Phosphate [cytoplasm] + Phosphatidylglycerol (dioctadec-11-enoyl, n-C18:1) [periplasm]. Phosphatidylglycerol transport via ABC system (n-C18:1, periplasm), encoded by fig|222.466.peg.6193.
- Phosphatidylglycerophosphate (ditetradec-7-enoyl, n-C14:1) [cytoplasm] + ATP [cytoplasm] + H2O [cytoplasm] => H+ [cytoplasm] + ADP [cytoplasm] + Phosphate [cytoplasm] + Phosphatidylglycerophosphate (ditetradec-7-enoyl, n-C14:1) [periplasm]. Phosphatidylglycerophosphate transport via ABC system (n-C14:1, periplasm), encoded by fig|222.466.peg.6193.
- ATP [cytoplasm] + Phosphatidylglycerophosphate (dihexadecanoyl, n-C16:0) [cytoplasm] + H2O [cytoplasm] => H+ [cytoplasm] + Phosphatidylglycerophosphate (dihexadecanoyl, n-C16:0) [periplasm] + ADP [cytoplasm] + Phosphate [cytoplasm]. Phosphatidylglycerophosphate transport via ABC system (n-C16:0, periplasm), encoded by fig|222.466.peg.6193.
- ATP [cytoplasm] + H2O [cytoplasm] + Phosphatidylglycerophosphate (dioctadecanoyl, n-C18:0) [cytoplasm] => H+ [cytoplasm] + ADP [cytoplasm] + Phosphate [cytoplasm] + Phosphatidylglycerophosphate (dioctadecanoyl, n-C18:0) [periplasm]. Phosphatidylglycerophosphate transport via ABC system (n-C18:0, periplasm), encoded by fig|222.466.peg.2047.
- 1,2-ditetradecanoyl-sn-glycerol 3-phosphate [cytoplasm] + ATP [cytoplasm] + H2O [cytoplasm] => H+ [cytoplasm] + ADP [cytoplasm] + Phosphate [cytoplasm] + 1,2-ditetradecanoyl-sn-glycerol 3-phosphate [periplasm]. Phosphatidate transport via ABC system (n-C14:0, periplasm), encoded by fig|222.466.peg.6193.
- Phosphatidylglycerol (didodecanoyl, n-C12:0) [cytoplasm] + ATP [cytoplasm] + H2O [cytoplasm] => H+ [cytoplasm] + ADP [cytoplasm] + Phosphate [cytoplasm] + Phosphatidylglycerol (didodecanoyl, n-C12:0) [periplasm]. Phosphatidylglycerol transport via ABC system (n-C12:0, periplasm), encoded by fig|222.466.peg.6193.
- ATP [cytoplasm] + H2O [cytoplasm] + Phosphatidylethanolamine (ditetradecanoyl, n-C14:0) [cytoplasm] => H+ [cytoplasm] + Phosphatidylethanolamine (ditetradecanoyl, n-C14:0) [periplasm] + ADP [cytoplasm] + Phosphate [cytoplasm]. Phosphatidylethanolamine transport via ABC system (n-C14:0, periplasm), encoded by fig|222.466.peg.6193.
- 1,2-ditetradec-7-enoyl-sn-glycerol 3-phosphate [cytoplasm] + ATP [cytoplasm] + H2O [cytoplasm] => H+ [cytoplasm] + ADP [cytoplasm] + Phosphate [cytoplasm] + 1,2-ditetradec-7-enoyl-sn-glycerol 3-phosphate [periplasm]. Phosphatidate transport via ABC system (n-C14:1, periplasm), encoded by fig|222.466.peg.6193.
- ATP [cytoplasm] + 1,2-dihexadec-9-enoyl-sn-glycerol 3-phosphate [cytoplasm] + H2O [cytoplasm] => H+ [cytoplasm] + ADP [cytoplasm] + Phosphate [cytoplasm] + 1,2-dihexadec-9-enoyl-sn-glycerol 3-phosphate [periplasm]. Phosphatidate transport via ABC system (n-C16:1, periplasm), encoded by fig|222.466.peg.6193.
- ATP [cytoplasm] + H2O [cytoplasm] + 1,2-dioctadecanoyl-sn-glycerol 3-phosphate [cytoplasm] => H+ [cytoplasm] + ADP [cytoplasm] + Phosphate [cytoplasm] + 1,2-dioctadecanoyl-sn-glycerol 3-phosphate [periplasm]. Phosphatidate transport via ABC system (n-C18:0, periplasm), encoded by fig|222.466.peg.6193.
- ATP [cytoplasm] + Phosphatidylethanolamine (didodecanoyl, n-C12:0) [cytoplasm] + H2O [cytoplasm] => H+ [cytoplasm] + Phosphatidylethanolamine (didodecanoyl, n-C12:0) [periplasm] + ADP [cytoplasm] + Phosphate [cytoplasm]. Phosphatidylethanolamine transport via ABC system (n-C12:0, periplasm), encoded by fig|222.466.peg.6193.
- ATP [cytoplasm] + H2O [cytoplasm] + Phosphatidylethanolamine (dioctadecanoyl, n-C18:0) [cytoplasm] => H+ [cytoplasm] + ADP [cytoplasm] + Phosphate [cytoplasm] + Phosphatidylethanolamine (dioctadecanoyl, n-C18:0) [periplasm]. Phosphatidylethanolamine transport via ABC system (n-C18:0, periplasm), encoded by fig|222.466.peg.6193.
- Fused thiol:disulfide interchange protein (reduced) [cytoplasm] + Protein disulfide isomerase II (oxidized) [periplasm] => Fused thiol:disulfide interchange protein (oxidized) [cytoplasm] + Protein disulfide isomerase II (reduced) [periplasm]. Thiol:disulfide reductase (DsbC), encoded by fig|222.466.peg.532.
- ATP [cytoplasm] + Phosphatidylethanolamine (dioctadec-11-enoyl, n-C18:1) [cytoplasm] + H2O [cytoplasm] => H+ [cytoplasm] + ADP [cytoplasm] + Phosphate [cytoplasm] + Phosphatidylethanolamine (dioctadec-11-enoyl, n-C18:1) [periplasm]. Phosphatidylethanolamine transport via ABC system (n-C18:1, periplasm), encoded by fig|222.466.peg.6193.
- Fused thiol:disulfide interchange protein (reduced) [cytoplasm] + Periplasmic disulfide isomerase/thiol-disulphide oxidase (oxidized) [periplasm] => Fused thiol:disulfide interchange protein (oxidized) [cytoplasm] + Periplasmic disulfide isomerase/thiol-disulphide oxidase (reduced) [periplasm]. Thiol:disulfide reductase (DsbG), encoded by fig|222.466.peg.2173 or fig|222.466.peg.1145.
- H+ [periplasm] + 5-Dehydro-D-gluconate [periplasm] <=> H+ [cytoplasm] + 5-Dehydro-D-gluconate [cytoplasm]. 5-Dehydro-D-gluconate transport via proton symport, reversible (periplasm), encoded by fig|222.466.peg.790.
- H+ [periplasm] + D-Galactonate [periplasm] => H+ [cytoplasm] + D-Galactonate [cytoplasm]. D-galactonate transport via proton symport (periplasm), encoded by fig|222.466.peg.1677.
- Sodium [periplasm] + L-Alanine [periplasm] => L-Alanine [cytoplasm] + Sodium [cytoplasm]. L-alanine transport in via sodium symport (periplasm), no gene assigned.
- Sodium [periplasm] + Propionate (n-C3:0) [periplasm] => Propionate (n-C3:0) [cytoplasm] + Sodium [cytoplasm]. Na+/Propionate symporter (periplasm), encoded by fig|222.466.peg.3773.
- 2 H+ [periplasm] + Orotate [periplasm] => 2 H+ [cytoplasm] + Orotate [cytoplasm]. Orotate transport via proton symport (2 H) (periplasm), encoded by fig|222.466.peg.2210.
- 2 H+ [periplasm] + D-Malate [periplasm] => 2 H+ [cytoplasm] + D-Malate [cytoplasm]. D-Malate transport via proton symport (2 H) (periplasm), encoded by fig|222.466.peg.6182.
- H+ [periplasm] + Fructoselysine [periplasm] => H+ [cytoplasm] + Fructoselysine [cytoplasm]. Fructoselysine transport via proton symport (periplasm), encoded by fig|222.466.peg.5162.
- H+ [periplasm] + Psicoselysine [periplasm] => H+ [cytoplasm] + Psicoselysine [cytoplasm]. Psicoselysine transport via proton symport (periplasm), encoded by fig|222.466.peg.5162.
- H+ [periplasm] + L-Galactonate [periplasm] => H+ [cytoplasm] + L-Galactonate [cytoplasm]. L-galactonate transport via proton symport (periplasm), encoded by fig|222.466.peg.1677.
- Methanol [periplasm] <=> Methanol [cytoplasm]. Methanol reversible transport via diffusion (periplasm), spontaneous (no gene).
- Ethanol [periplasm] <=> Ethanol [cytoplasm]. Ethanol reversible transport via diffusion (periplasm), spontaneous (no gene).
- Phosphoenolpyruvate [cytoplasm] + 2 Deoxy D glucose [periplasm] => 2 Deoxy D glucose 6 phosphate [cytoplasm] + Pyruvate [cytoplasm]. 2-Deoxy-D-glucose transport via PEP:Pyr PTS (periplasm), encoded by fig|222.466.peg.5901.
- Phosphoenolpyruvate [cytoplasm] + Arbutin [periplasm] => Arbutin 6-phosphate [cytoplasm] + Pyruvate [cytoplasm]. Arbutin transport via PEP:Pyr PTS (periplasm), encoded by fig|222.466.peg.5901.
- Dimethyl sulfoxide [periplasm] <=> Dimethyl sulfoxide [cytoplasm]. Dimethyl sulfoxide transport via diffusion (periplasm), spontaneous (no gene).
- Pyridoxal [periplasm] => Pyridoxal [cytoplasm]. Pyridoxal import, no gene assigned.
- Sodium [periplasm] + 2,3-Dioxo-L-gulonate [periplasm] => 2,3-Dioxo-L-gulonate [cytoplasm] + Sodium [cytoplasm]. Na+/ 2,3-Dioxo-L-gulonate symport (periplasm), encoded by fig|222.466.peg.5930 and fig|222.466.peg.5931.
- N,N'-diacetylchitobiose [periplasm] + Phosphoenolpyruvate [cytoplasm] => Diacetylchitobiose-6-phosphate [cytoplasm] + Pyruvate [cytoplasm]. Chitobiose transport via PEP:Pyr PTS (periplasm), encoded by fig|222.466.peg.5901 and fig|222.466.peg.2297.
- Fluoride [cytoplasm] => Fluoride [periplasm]. F- efflux transport, encoded by fig|222.466.peg.5956.
- L-Tryptophan [cytoplasm] => L-Tryptophan [periplasm]. L-tryptophan transport out (periplasm), encoded by fig|222.466.peg.6292.
- L-Tyrosine [cytoplasm] => L-Tyrosine [periplasm]. L-tyrosine transport out (periplasm), encoded by fig|222.466.peg.6292.
- L-Phenylalanine [cytoplasm] => L-Phenylalanine [periplasm]. L-phenylalanine transport out (periplasm), encoded by fig|222.466.peg.6292.
- Quinate [periplasm] <=> Quinate [cytoplasm]. Quinate transport (periplasm), no gene assigned.
- ATP [cytoplasm] + Glycerol 2-phosphate [periplasm] + H2O [cytoplasm] => H+ [cytoplasm] + ADP [cytoplasm] + Phosphate [cytoplasm] + Glycerol 2-phosphate [cytoplasm]. Sn-Glycerol 2-phosphate transport via ABC system (periplasm), encoded by fig|222.466.peg.5100 and fig|222.466.peg.5104 and fig|222.466.peg.5103 and fig|222.466.peg.5102.
- L Cystine [cytoplasm] => L Cystine [periplasm]. Cystine efflux transport, encoded by fig|222.466.peg.6732.
- (2R,4S)-2-methyl-2,3,3,4-tetrahydroxytetrahydrofuran [periplasm] + ATP [cytoplasm] + H2O [cytoplasm] => H+ [cytoplasm] + (2R,4S)-2-methyl-2,3,3,4-tetrahydroxytetrahydrofuran [cytoplasm] + ADP [cytoplasm] + Phosphate [cytoplasm]. Autoinducer-2 ABC transporter, encoded by fig|222.466.peg.2820.
- H+ [periplasm] + 4-Hydroxybenzoate [cytoplasm] => H+ [cytoplasm] + 4-Hydroxybenzoate [periplasm]. 4-hydroxybenzoate transport out via antiporter, encoded by fig|222.466.peg.4574.
- H+ [periplasm] + Guanosine [cytoplasm] => H+ [cytoplasm] + Guanosine [periplasm]. Guanosine transport out via proton antiport (periplasm), encoded by fig|222.466.peg.5625.
- H+ [periplasm] + L-Isoleucine [periplasm] => H+ [cytoplasm] + L-Isoleucine [cytoplasm]. L-isoleucine reversible transport via proton symport (periplasm), no gene assigned.
- H+ [periplasm] + 1-O-methyl-Beta-D-glucuronate [periplasm] => 1-O-methyl-Beta-D-glucuronate [cytoplasm] + H+ [cytoplasm]. 1-O-methyl-Beta-D-glucuronate transport via proton symport (periplasm), no gene assigned.
- Cu+ [cytoplasm] => Cu+ [periplasm]. Copper transport out via permease (no H+), encoded by fig|222.466.peg.5574 or fig|222.466.peg.2767 or fig|222.466.peg.781 or fig|222.466.peg.2767 or fig|222.466.peg.3126 or fig|222.466.peg.3393 or fig|222.466.peg.3393.
- H+ [periplasm] + Urate [periplasm] => H+ [cytoplasm] + Urate [cytoplasm]. Uric acid transporter, encoded by fig|222.466.peg.2683 or fig|222.466.peg.1669.
- Methylphosphonic acid [periplasm] + ATP [cytoplasm] + H2O [cytoplasm] => H+ [cytoplasm] + Methylphosphonic acid [cytoplasm] + ADP [cytoplasm] + Phosphate [cytoplasm]. Methylpshophonic acid abc transporter, encoded by fig|222.466.peg.2577 and fig|222.466.peg.2573 and (fig|222.466.peg.2574 or fig|222.466.peg.2574).
- L-Valine [periplasm] + H+ [periplasm] => H+ [cytoplasm] + L-Valine [cytoplasm]. L-valine reversible transport via proton symport (periplasm), no gene assigned.
- (S)-Propane-1,2-diol [periplasm] <=> (S)-Propane-1,2-diol [cytoplasm]. (S)-Propane-1,2-diol facilitated transport (periplasm), no gene assigned.
- Fumarate [periplasm] + 3 H+ [periplasm] => 3 H+ [cytoplasm] + Fumarate [cytoplasm]. Fumarate transport via proton symport (3 H) (periplasm), no gene assigned.
- Poly-?-1,6-N-acetyl-D-glucosamine [cytoplasm] => Poly-?-1,6-N-acetyl-D-glucosamine [periplasm]. Transport of poly-?-1,6-N-acetyl-D-glucosamine (poly-?-1,6-N-acetyl-D-glucosamine synthase), encoded by fig|222.466.peg.5846.
- H+ [periplasm] + Allantoin [periplasm] <=> H+ [cytoplasm] + Allantoin [cytoplasm]. Allantoin transport in via proton symport (periplasm), encoded by fig|222.466.peg.4072.
- 2-tetradec-7-enoyl-sn-glycerol 3-phosphate [periplasm] => 2-tetradec-7-enoyl-sn-glycerol 3-phosphate [cytoplasm]. 2-Acyl-sn-glycero-3-phosphatidate (n-C14:1) transporter via facilitated diffusion (periplasm), encoded by fig|222.466.peg.6843.
- 2-octadecanoyl-sn-glycerol 3-phosphate [periplasm] => 2-octadecanoyl-sn-glycerol 3-phosphate [cytoplasm]. 2-Acyl-sn-glycero-3-phosphatidate (n-C18:0) transporter via facilitated diffusion (periplasm), encoded by fig|222.466.peg.6843.
- 2-hexadecanoyl-sn-glycerol 3-phosphate [periplasm] => 2-hexadecanoyl-sn-glycerol 3-phosphate [cytoplasm]. 2-Acyl-sn-glycero-3-phosphatidate (n-C16:0) transporter via facilitated diffusion (periplasm), encoded by fig|222.466.peg.6843.
- 2-tetradecanoyl-sn-glycerol 3-phosphate [periplasm] => 2-tetradecanoyl-sn-glycerol 3-phosphate [cytoplasm]. 2-Acyl-sn-glycero-3-phosphatidate (n-C14:0) transporter via facilitated diffusion (periplasm), encoded by fig|222.466.peg.6843.
- 2-Acyl-sn-glycero-3-phosphoethanolamine (n-C18:1) [periplasm] => 2-Acyl-sn-glycero-3-phosphoethanolamine (n-C18:1) [cytoplasm]. 2-Acyl-sn-glycero-3-phosphoethanolamine (n-C18:1) transporter via facilitated diffusion (periplasm), encoded by fig|222.466.peg.6843.
- 2-Acyl-sn-glycero-3-phosphoglycerol (n-C12:0) [periplasm] => 2-Acyl-sn-glycero-3-phosphoglycerol (n-C12:0) [cytoplasm]. 2-Acyl-sn-glycero-3-phosphoglycerol (n-C12:0) transporter via facilitated diffusion (periplasm), encoded by fig|222.466.peg.6843.
- 2-octadec-11-enoyl-sn-glycerol 3-phosphate [periplasm] => 2-octadec-11-enoyl-sn-glycerol 3-phosphate [cytoplasm]. 2-Acyl-sn-glycero-3-phosphatidate (n-C18:1) transporter via facilitated diffusion (periplasm), encoded by fig|222.466.peg.6843.
- 2-hexadec-9-enoyl-sn-glycerol 3-phosphate [periplasm] => 2-hexadec-9-enoyl-sn-glycerol 3-phosphate [cytoplasm]. 2-Acyl-sn-glycero-3-phosphatidate (n-C16:1) transporter via facilitated diffusion (periplasm), encoded by fig|222.466.peg.6843.
- 2-Acyl-sn-glycero-3-phosphoethanolamine (n-C16:1) [periplasm] => 2-Acyl-sn-glycero-3-phosphoethanolamine (n-C16:1) [cytoplasm]. 2-Acyl-sn-glycero-3-phosphoethanolamine (n-C16:1) transporter via facilitated diffusion (periplasm), encoded by fig|222.466.peg.6843.
- 2-Acyl-sn-glycero-3-phosphoethanolamine (n-C14:1) [periplasm] => 2-Acyl-sn-glycero-3-phosphoethanolamine (n-C14:1) [cytoplasm]. 2-Acyl-sn-glycero-3-phosphoethanolamine (n-C14:1) transporter via facilitated diffusion (periplasm), encoded by fig|222.466.peg.6843.
- 2-Acyl-sn-glycero-3-phosphoethanolamine (n-C18:0) [periplasm] => 2-Acyl-sn-glycero-3-phosphoethanolamine (n-C18:0) [cytoplasm]. 2-Acyl-sn-glycero-3-phosphoethanolamine (n-C18:0) transporter via facilitated diffusion (periplasm), encoded by fig|222.466.peg.6843.
- 2-Acyl-sn-glycero-3-phosphoethanolamine (n-C16:0) [periplasm] => 2-Acyl-sn-glycero-3-phosphoethanolamine (n-C16:0) [cytoplasm]. 2-Acyl-sn-glycero-3-phosphoethanolamine (n-C16:0) transporter via facilitated diffusion (periplasm), encoded by fig|222.466.peg.6843.
- 2-Acyl-sn-glycero-3-phosphoethanolamine (n-C14:0) [periplasm] => 2-Acyl-sn-glycero-3-phosphoethanolamine (n-C14:0) [cytoplasm]. 2-Acyl-sn-glycero-3-phosphoethanolamine (n-C14:0) transporter via facilitated diffusion (periplasm), encoded by fig|222.466.peg.6843.
- 2-Acyl-sn-glycero-3-phosphoglycerol (n-C16:0) [periplasm] => 2-Acyl-sn-glycero-3-phosphoglycerol (n-C16:0) [cytoplasm]. 2-Acyl-sn-glycero-3-phosphoglycerol (n-C16:0) transporter via facilitated diffusion (periplasm), encoded by fig|222.466.peg.6843.
- 2-Acyl-sn-glycero-3-phosphoglycerol (n-C14:0) [periplasm] => 2-Acyl-sn-glycero-3-phosphoglycerol (n-C14:0) [cytoplasm]. 2-Acyl-sn-glycero-3-phosphoglycerol (n-C14:0) transporter via facilitated diffusion (periplasm), encoded by fig|222.466.peg.6843.
- 2-Acyl-sn-glycero-3-phosphoglycerol (n-C18:1) [periplasm] => 2-Acyl-sn-glycero-3-phosphoglycerol (n-C18:1) [cytoplasm]. 2-Acyl-sn-glycero-3-phosphoglycerol (n-C18:1) transporter via facilitated diffusion (periplasm), encoded by fig|222.466.peg.6843.
- 2-Acyl-sn-glycero-3-phosphoglycerol (n-C16:1) [periplasm] => 2-Acyl-sn-glycero-3-phosphoglycerol (n-C16:1) [cytoplasm]. 2-Acyl-sn-glycero-3-phosphoglycerol (n-C16:1) transporter via facilitated diffusion (periplasm), encoded by fig|222.466.peg.6843.
- 2-Acyl-sn-glycero-3-phosphoglycerol (n-C14:1) [periplasm] => 2-Acyl-sn-glycero-3-phosphoglycerol (n-C14:1) [cytoplasm]. 2-Acyl-sn-glycero-3-phosphoglycerol (n-C14:1) transporter via facilitated diffusion (periplasm), encoded by fig|222.466.peg.6843.
- 2-Acyl-sn-glycero-3-phosphoglycerol (n-C18:0) [periplasm] => 2-Acyl-sn-glycero-3-phosphoglycerol (n-C18:0) [cytoplasm]. 2-Acyl-sn-glycero-3-phosphoglycerol (n-C18:0) transporter via facilitated diffusion (periplasm), encoded by fig|222.466.peg.6843.
- 2-dodecanoyl-sn-glycerol 3-phosphate [periplasm] => 2-dodecanoyl-sn-glycerol 3-phosphate [cytoplasm]. 2-Acyl-sn-glycero-3-phosphatidate (n-C12:0) transporter via facilitated diffusion (periplasm), encoded by fig|222.466.peg.6843.
- 2-Acyl-sn-glycero-3-phosphoethanolamine (n-C12:0) [periplasm] => 2-Acyl-sn-glycero-3-phosphoethanolamine (n-C12:0) [cytoplasm]. 2-Acyl-sn-glycero-3-phosphoethanolamine (n-C12:0) transporter via facilitated diffusion (periplasm), encoded by fig|222.466.peg.6843.
- H+ [periplasm] + Manganese [periplasm] => H+ [cytoplasm] + Manganese [cytoplasm]. Manganese (Mn+2) transport in via proton symport (periplasm), encoded by fig|222.466.peg.3785.
- H+ [periplasm] + 3-(3-hydroxy-phenyl)propionate [periplasm] <=> H+ [cytoplasm] + 3-(3-hydroxy-phenyl)propionate [cytoplasm]. 3-(3-hydroxyphenyl)propionate transport via proton symport, reversible (periplasm), encoded by fig|222.466.peg.2703.
- Phenylpropanoate [periplasm] + H+ [periplasm] <=> H+ [cytoplasm] + Phenylpropanoate [cytoplasm]. 3-phenylpropionate transport via proton symport, reversible (periplasm), encoded by fig|222.466.peg.4633.
- H+ [periplasm] + 3-hydroxycinnamic acid [periplasm] <=> H+ [cytoplasm] + 3-hydroxycinnamic acid [cytoplasm]. 3-hydroxycinnamic acid transport via proton symport, reversible (periplasm), encoded by fig|222.466.peg.2703.
- ATP [cytoplasm] + H2O [cytoplasm] + Ethanesulfonate [periplasm] => H+ [cytoplasm] + ADP [cytoplasm] + Phosphate [cytoplasm] + Ethanesulfonate [cytoplasm]. Ethanesulfonate transport via ABC system (periplasm), encoded by fig|222.466.peg.580 and fig|222.466.peg.586 and fig|222.466.peg.589.
- H+ [periplasm] + Cyanate [periplasm] => H+ [cytoplasm] + Cyanate [cytoplasm]. Cyanate transport via proton symport (periplasm), encoded by fig|222.466.peg.2290.
- Maltotetraose [periplasm] + ATP [cytoplasm] + H2O [cytoplasm] => H+ [cytoplasm] + ADP [cytoplasm] + Phosphate [cytoplasm] + Maltotetraose [cytoplasm]. Maltotetraose transport via ABC system (periplasm) (EC 3.6.3), encoded by fig|222.466.peg.913 and fig|222.466.peg.308 and fig|222.466.peg.307 and fig|222.466.peg.243 and fig|222.466.peg.241 and fig|222.466.peg.6936 and fig|222.466.peg.6119 and fig|222.466.peg.5860 and fig|222.466.peg.4712 and fig|222.466.peg.4838 and fig|222.466.peg.5257 and fig|222.466.peg.4352 and fig|222.466.peg.2680 and fig|222.466.peg.2664 and fig|222.466.peg.1614 and fig|222.466.peg.1613.
- ATP [cytoplasm] + Maltotriose [periplasm] + H2O [cytoplasm] => H+ [cytoplasm] + ADP [cytoplasm] + Phosphate [cytoplasm] + Maltotriose [cytoplasm]. Maltotriose transport via ABC system (periplasm) (EC 3.6.3), encoded by fig|222.466.peg.913 and fig|222.466.peg.308 and fig|222.466.peg.307 and fig|222.466.peg.243 and fig|222.466.peg.241 and fig|222.466.peg.6936 and fig|222.466.peg.6119 and fig|222.466.peg.5860 and fig|222.466.peg.4712 and fig|222.466.peg.4838 and fig|222.466.peg.5257 and fig|222.466.peg.4352 and fig|222.466.peg.2680 and fig|222.466.peg.2664 and fig|222.466.peg.1614 and fig|222.466.peg.1613.
- ATP [cytoplasm] + H2O [cytoplasm] + Maltohexaose [periplasm] => H+ [cytoplasm] + ADP [cytoplasm] + Phosphate [cytoplasm] + Maltohexaose [cytoplasm]. Maltohexaose transport via ABC system (periplasm), encoded by fig|222.466.peg.913 and fig|222.466.peg.308 and fig|222.466.peg.307 and fig|222.466.peg.243 and fig|222.466.peg.241 and fig|222.466.peg.6936 and fig|222.466.peg.6119 and fig|222.466.peg.5860 and fig|222.466.peg.4712 and fig|222.466.peg.4838 and fig|222.466.peg.5257 and fig|222.466.peg.4352 and fig|222.466.peg.2680 and fig|222.466.peg.2664 and fig|222.466.peg.1614 and fig|222.466.peg.1613.
- Maltose [periplasm] + ATP [cytoplasm] + H2O [cytoplasm] => H+ [cytoplasm] + Maltose [cytoplasm] + ADP [cytoplasm] + Phosphate [cytoplasm]. Maltose transport via ABC system (periplasm) (EC 3.6.3.19), encoded by fig|222.466.peg.913 and fig|222.466.peg.308 and fig|222.466.peg.307 and fig|222.466.peg.243 and fig|222.466.peg.241 and fig|222.466.peg.6936 and fig|222.466.peg.6119 and fig|222.466.peg.5860 and fig|222.466.peg.4712 and fig|222.466.peg.4838 and fig|222.466.peg.5257 and fig|222.466.peg.4352 and fig|222.466.peg.2680 and fig|222.466.peg.2664 and fig|222.466.peg.1614 and fig|222.466.peg.1613.
- ATP [cytoplasm] + H2O [cytoplasm] + Thiamin [periplasm] => H+ [cytoplasm] + ADP [cytoplasm] + Phosphate [cytoplasm] + Thiamin [cytoplasm]. Thiamine transport via ABC system (periplasm), encoded by fig|222.466.peg.959.
- H+ [periplasm] + Xanthosine [periplasm] <=> H+ [cytoplasm] + Xanthosine [cytoplasm]. Xanthosine transport via proton symport (periplasm), encoded by fig|222.466.peg.934.
- D-Alanyl-D-alanine [periplasm] + ATP [cytoplasm] + H2O [cytoplasm] => H+ [cytoplasm] + ADP [cytoplasm] + Phosphate [cytoplasm] + D-Alanyl-D-alanine [cytoplasm]. D-alanyl-D-alanine (DalaDala) transport via ABC system (periplasm), no gene assigned.
- H+ [periplasm] + D-Alanine [periplasm] => H+ [cytoplasm] + D-Alanine [cytoplasm]. D-alanine transport in via proton symport (periplasm), no gene assigned.
- ATP [cytoplasm] + L-Threonine [periplasm] + H2O [cytoplasm] => L-Threonine [cytoplasm] + H+ [cytoplasm] + ADP [cytoplasm] + Phosphate [cytoplasm]. L-threonine transport via ABC system (periplasm), encoded by (fig|222.466.peg.6370 or fig|222.466.peg.5089 or fig|222.466.peg.5090 or fig|222.466.peg.5200 or fig|222.466.peg.3778 or fig|222.466.peg.1587 or fig|222.466.peg.1543) and (fig|222.466.peg.5091 or fig|222.466.peg.5201 or fig|222.466.peg.3777 or fig|222.466.peg.2801 or fig|222.466.peg.1588 or fig|222.466.peg.1544) and (fig|222.466.peg.5092 or fig|222.466.peg.3776 or fig|222.466.peg.1589) and (fig|222.466.peg.5094 or fig|222.466.peg.3775 or fig|222.466.peg.1590) and (fig|222.466.peg.5095 or fig|222.466.peg.5111).
- L-Threonine [cytoplasm] + H+ [periplasm] => H+ [cytoplasm] + L-Threonine [periplasm]. L-threonine efflux transport via proton antiport (periplasm), encoded by fig|222.466.peg.1511.
- Sodium [periplasm] + L-Threonine [periplasm] => L-Threonine [cytoplasm] + Sodium [cytoplasm]. L-threonine  via sodium symport (periplasm), encoded by fig|222.466.peg.4930.
- H+ [periplasm] + L-Threonine [periplasm] => L-Threonine [cytoplasm] + H+ [cytoplasm]. L-threonine reversible transport via proton symport (periplasm), encoded by fig|222.466.peg.5613 or fig|222.466.peg.5420.
- ATP [cytoplasm] + H2O [cytoplasm] + L-Arginine [periplasm] => H+ [cytoplasm] + L-Arginine [cytoplasm] + ADP [cytoplasm] + Phosphate [cytoplasm]. L-arginine transport via ABC system (periplasm) (EC 3.6.3.21), encoded by (fig|222.466.peg.5366 and fig|222.466.peg.2367 and fig|222.466.peg.2368) or (fig|222.466.peg.3794 and fig|222.466.peg.2367 and fig|222.466.peg.4789 and fig|222.466.peg.5366 and fig|222.466.peg.4790).
- Agmatine [cytoplasm] + L-Arginine [periplasm] <=> L-Arginine [cytoplasm] + Agmatine [periplasm]. Arginine/agmatine antiport (periplasm), encoded by fig|222.466.peg.7292.
- L-Arginine [cytoplasm] + H+ [periplasm] => H+ [cytoplasm] + L-Arginine [periplasm]. L-arginine transport out via proton antiport (cytoplasm to periplasm), encoded by fig|222.466.peg.2724 or fig|222.466.peg.1359.
- ATP [cytoplasm] + Choline [periplasm] + H2O [cytoplasm] => H+ [cytoplasm] + Choline [cytoplasm] + ADP [cytoplasm] + Phosphate [cytoplasm]. Choline transport via ABC system (periplasm), encoded by fig|222.466.peg.2810 and fig|222.466.peg.2811 and fig|222.466.peg.2812.
- H+ [periplasm] + Choline [cytoplasm] => H+ [cytoplasm] + Choline [periplasm]. Choline transport via proton antiport (periplasm), encoded by fig|222.466.peg.7088.
- H+ [periplasm] + Choline [periplasm] => H+ [cytoplasm] + Choline [cytoplasm]. Choline transport via proton symport (periplasm), encoded by fig|222.466.peg.6899.
- ATP [cytoplasm] + L-Cysteine [periplasm] + H2O [cytoplasm] => H+ [cytoplasm] + ADP [cytoplasm] + Phosphate [cytoplasm] + L-Cysteine [cytoplasm]. L-cysteine uptake via ABC system (periplasm) (EC 3.6.3.21), encoded by fig|222.466.peg.6107 and fig|222.466.peg.2368 and fig|222.466.peg.2367.
- L-Cysteine [cytoplasm] + ATP [cytoplasm] + H2O [cytoplasm] => H+ [cytoplasm] + ADP [cytoplasm] + Phosphate [cytoplasm] + L-Cysteine [periplasm]. L-cysteine export via ABC system (cytoplasm to periplasm) (EC 3.6.3.21), encoded by fig|222.466.peg.5635 and fig|222.466.peg.1410.
- L-Cysteine [cytoplasm] => L-Cysteine [periplasm]. L-cysteine export via facilitated transport, encoded by fig|222.466.peg.989 or fig|222.466.peg.1359 or fig|222.466.peg.882 or fig|222.466.peg.846 or fig|222.466.peg.814 or fig|222.466.peg.50 or fig|222.466.peg.5785 or fig|222.466.peg.3554 or fig|222.466.peg.3033 or fig|222.466.peg.1515 or fig|222.466.peg.1441 or fig|222.466.peg.1441.
- Formate [cytoplasm] => Formate [periplasm]. Formate transport via diffusion (cytoplasm to periplasm), no gene assigned.
- H+ [periplasm] + Formate [periplasm] => H+ [cytoplasm] + Formate [cytoplasm]. Formate transport via proton symport (uptake only, periplasm), encoded by fig|222.466.peg.2448.
- ATP [cytoplasm] + H2O [cytoplasm] + L-Leucine [periplasm] => H+ [cytoplasm] + ADP [cytoplasm] + Phosphate [cytoplasm] + L-Leucine [cytoplasm]. L-leucine transport via ABC system (periplasm), encoded by (fig|222.466.peg.6370 or fig|222.466.peg.5089 or fig|222.466.peg.5090 or fig|222.466.peg.5200 or fig|222.466.peg.3778 or fig|222.466.peg.1587 or fig|222.466.peg.1543) and (fig|222.466.peg.5091 or fig|222.466.peg.5201 or fig|222.466.peg.3777 or fig|222.466.peg.2801 or fig|222.466.peg.1588 or fig|222.466.peg.1544) and (fig|222.466.peg.5092 or fig|222.466.peg.3776 or fig|222.466.peg.1589) and (fig|222.466.peg.5094 or fig|222.466.peg.3775 or fig|222.466.peg.1590) and (fig|222.466.peg.5095 or fig|222.466.peg.5111).
- H+ [periplasm] + L-Leucine [cytoplasm] => H+ [cytoplasm] + L-Leucine [periplasm]. L-leucine transport out via proton antiport (periplasm), encoded by fig|222.466.peg.3033.
- ATP [cytoplasm] + L-Methionine [periplasm] + H2O [cytoplasm] => H+ [cytoplasm] + ADP [cytoplasm] + L-Methionine [cytoplasm] + Phosphate [cytoplasm]. L-methionine transport via ABC system (periplasm), encoded by ((fig|222.466.peg.591 or fig|222.466.peg.581 or fig|222.466.peg.7407 or fig|222.466.peg.5070 or fig|222.466.peg.3582 or fig|222.466.peg.1523 or fig|222.466.peg.1381) and (fig|222.466.peg.583 or fig|222.466.peg.7409 or fig|222.466.peg.7409)) or fig|222.466.peg.582 or fig|222.466.peg.7408 or fig|222.466.peg.3584.
- H+ [periplasm] + L-Methionine [cytoplasm] => H+ [cytoplasm] + L-Methionine [periplasm]. L-methionine tranport out via proton antiport (periplasm), encoded by fig|222.466.peg.3033.
- Sodium [periplasm] + L-Serine [periplasm] => L-Serine [cytoplasm] + Sodium [cytoplasm]. L-serine via sodium symport (periplasm), no gene assigned.
- L-Serine [cytoplasm] => L-Serine [periplasm]. L-serine export via facilitated transport, encoded by fig|222.466.peg.989.
- H+ [periplasm] + L-Serine [periplasm] => H+ [cytoplasm] + L-Serine [cytoplasm]. L-serine reversible transport via proton symport (periplasm), no gene assigned.
- ATP [cytoplasm] + H2O [cytoplasm] + Glycine betaine [periplasm] => H+ [cytoplasm] + Glycine betaine [cytoplasm] + ADP [cytoplasm] + Phosphate [cytoplasm]. Glycine betaine transport via ABC system (periplasm), encoded by fig|222.466.peg.2811.
- Glycine betaine [cytoplasm] + H+ [periplasm] => H+ [cytoplasm] + Glycine betaine [periplasm]. Glycine betaine transport via proton antiport (periplasm), encoded by fig|222.466.peg.2811.
- H+ [periplasm] + Glycine betaine [periplasm] => H+ [cytoplasm] + Glycine betaine [cytoplasm]. Glycine betaine transport via proton symport (periplasm), encoded by fig|222.466.peg.6899.
- ATP [cytoplasm] + H2O [cytoplasm] + L-Lysine [periplasm] => H+ [cytoplasm] + ADP [cytoplasm] + Phosphate [cytoplasm] + L-Lysine [cytoplasm]. L-lysine transport via ABC system (periplasm) (EC 3.6.3.21), encoded by fig|222.466.peg.3794 and fig|222.466.peg.2367 and fig|222.466.peg.2368.
- H+ [periplasm] + L-Lysine [cytoplasm] => H+ [cytoplasm] + L-Lysine [periplasm]. L-lysine transport out via proton antiport (cytoplasm to periplasm), encoded by fig|222.466.peg.2724 or fig|222.466.peg.1359 or fig|222.466.peg.882 or fig|222.466.peg.846 or fig|222.466.peg.814 or fig|222.466.peg.50 or fig|222.466.peg.5785 or fig|222.466.peg.3554 or fig|222.466.peg.3033 or fig|222.466.peg.1515 or fig|222.466.peg.1441 or fig|222.466.peg.1441.
- H+ [periplasm] + L-Lysine [periplasm] => H+ [cytoplasm] + L-Lysine [cytoplasm]. L-lysine transport in via proton symport (periplasm), encoded by fig|222.466.peg.5162 or fig|222.466.peg.4564.
- ATP [cytoplasm] + Spermidine [periplasm] + H2O [cytoplasm] => H+ [cytoplasm] + ADP [cytoplasm] + Phosphate [cytoplasm] + Spermidine [cytoplasm]. Spermidine transport via ABC system (periplasm) (EC 3.6.3.31), encoded by (fig|222.466.peg.6236 and fig|222.466.peg.6231 and fig|222.466.peg.2754 and fig|222.466.peg.6232) or fig|222.466.peg.2752.
- H+ [periplasm] + Spermidine [cytoplasm] => H+ [cytoplasm] + Spermidine [periplasm]. Spermidine transport out via proton antiport (periplasm), encoded by fig|222.466.peg.7088.
- H+ [periplasm] + Uracil [periplasm] => H+ [cytoplasm] + Uracil [cytoplasm]. Uracil transport in via proton symport (periplasm), encoded by fig|222.466.peg.2683 or fig|222.466.peg.2683.
- Uracil [cytoplasm] => Uracil [periplasm]. Uracil export via facillitated diffusion (periplasm), no gene assigned.
- ATP [cytoplasm] + H2O [cytoplasm] + Reduced glutathione [periplasm] => H+ [cytoplasm] + Reduced glutathione [cytoplasm] + ADP [cytoplasm] + Phosphate [cytoplasm]. Reduced glutathione via ABC system (periplasm), encoded by fig|222.466.peg.6708 and fig|222.466.peg.6709 and (fig|222.466.peg.6713 or fig|222.466.peg.6713 or fig|222.466.peg.6713 or fig|222.466.peg.5541) and fig|222.466.peg.6711.
- Reduced glutathione [cytoplasm] + ATP [cytoplasm] + H2O [cytoplasm] => H+ [cytoplasm] + ADP [cytoplasm] + Phosphate [cytoplasm] + Reduced glutathione [periplasm]. Glutathione export via ABC system (cytoplasm to periplasm), encoded by fig|222.466.peg.1411 and (fig|222.466.peg.1410 or fig|222.466.peg.1409).
- H+ [periplasm] + Glycine [periplasm] => H+ [cytoplasm] + Glycine [cytoplasm]. Glycine transport in via proton symport (periplasm), encoded by fig|222.466.peg.6899.
- Glycine [cytoplasm] <=> Glycine [periplasm]. Glycine transport via facillitated diffusion, encoded by fig|222.466.peg.3841.
- H+ [periplasm] + Inosine [cytoplasm] => H+ [cytoplasm] + Inosine [periplasm]. Inosine transport out via proton antiport (perisplasm), encoded by fig|222.466.peg.5625.
- H+ [periplasm] + Inosine [periplasm] => H+ [cytoplasm] + Inosine [cytoplasm]. Inosine transport in via proton symport (periplasm), encoded by fig|222.466.peg.935 and fig|222.466.peg.932.

Subsystem: Transport, Inner Membrane